Threonine and serine degradation in Aspergillus niger
Subsystem of all_models_refined (auz107/DS_Lab), a genome-scale metabolic model of Aspergillus niger. It holds 3 reactions.

1. L-Serine ammonia-lyase
   L-Serine → NH3 + Pyruvate

2. Threonine dehydratase
   L-Threonine → NH3 + 2-Oxobutanoate

3. Threonine dehydratase
   L-Threonine → NH3 + 2-Oxobutanoate